One subsystem of AGORA2 Streptococcus agalactiae GB00679, a genome-scale metabolic model of Streptococcus agalactiae GB00679, version 2.01: 19 reactions and 12 genes.

- H2O + Sucrose 6-phosphate -> D-Fructose + D-Glucose 6-phosphate in the cytosol. beta-fructofuranosidase (EC 3.2.1.26), no gene assigned. MetaNetX MNXR82862.
- ADP alpha-D-glucoside(2-) -> ADP + Glycogen + H+ in the cytosol. glycogen synthase (ADPGlc) (EC 2.4.1.21), encoded by SAG0339_RS118230. MetaNetX MNXR80378.
- Glycogen + phosphate -> D-Glucose 1-phosphate in the cytosol. glycogen phosphorylase, encoded by SAG0339_RS118770 or glgP [WP_000197731.1]. MetaNetX MNXR93939.
- 3-Phospho-D-glyceroyl phosphate + D-Glucose 1-phosphate -> 3-Phospho-D-glycerate + Alpha-D-Glucose 1,6-bisphosphate in the cytosol. 3 phospho D glyceroyl phosphate alpha D glucose 1 phosphate 6 phosphotransferase, encoded by SAG0339_RS118510.
- 2 D-Glucose 1-phosphate + H+ -> Alpha-D-Glucose 1,6-bisphosphate + D-glucose in the cytosol. D Glucose 1 phosphate D glucose 1 phosphate 6 phosphotransferase irreversible, encoded by WP_001062640.1.
- 2 Sucrose <-> 1F-beta-D-Fructosylsucrose + D-glucose in the cytosol. Sucrose:sucrose 1F-beta-D-fructosyltransferase, encoded by QOR44_RS01680 [WP_000276183.1] or SAG0339_RS118995.
- maltopentaose + phosphate <-> D-Glucose 1-phosphate + Maltotetraose in the cytosol. Maltodextrin phosphorylase (maltopentaose) (EC 2.4.1.1), encoded by glgP [WP_000197731.1] or SAG0339_RS118770. MetaNetX MNXR83380.
- Maltohexaose + phosphate <-> D-Glucose 1-phosphate + maltopentaose in the cytosol. Maltodextrin phosphorylase (maltohexaose) (EC 2.4.1.1), encoded by SAG0339_RS118770 or glgP [WP_000197731.1]. MetaNetX MNXR39735.
- maltoheptaose + phosphate <-> D-Glucose 1-phosphate + Maltohexaose in the cytosol. Maltodextrin phosphorylase (maltoheptaose) (EC 2.4.1.1), encoded by glgP [WP_000197731.1] or SAG0339_RS118770. MetaNetX MNXR39736.
- Maltose + Maltohexaose -> D-glucose + maltoheptaose in the cytosol. Amylomaltase (maltohexaose) (EC 2.4.1.25), encoded by SAG0339_RS118765. MetaNetX MNXR94166.
- Maltose + maltopentaose -> D-glucose + Maltohexaose in the cytosol. Amylomaltase (maltopentaose) (EC 2.4.1.25), encoded by SAG0339_RS118765. MetaNetX MNXR94165.
- Maltose + Maltotetraose -> D-glucose + maltopentaose in the cytosol. Amylomaltase (maltotetraose) (EC 2.4.1.25), encoded by SAG0339_RS118765. MetaNetX MNXR94164.
- H2O + Maltose 6-phosphate -> D-Glucose 6-phosphate + D-glucose in the cytosol. maltose-6-phosphate hydrolase (EC 3.2.1.122), no gene assigned. MetaNetX MNXR93691.
- H2O + maltotriose -> D-glucose + Maltose in the cytosol. Maltodextrin Glucosidase (Maltotriose) (EC 3.2.1.20), no gene assigned. MetaNetX MNXR101619.
- Maltose + maltotriose -> D-glucose + Maltotetraose in the cytosol. Amylomaltase (maltotriose) (EC 2.4.1.25), encoded by SAG0339_RS118765. MetaNetX MNXR94163.
- Acetyl-CoA + Maltose <-> Acetyl-maltose + CoA in the cytosol. maltose O-acetyltransferase (EC 2.3.1.79), encoded by SAG0339_RS114110. MetaNetX MNXR3392.
- 399 H2O + pullulan (n=1200 repeat units, alpha-1,4 and alph-1,6 bounds) -> 400 maltotriose in the extracellular space. pullulane hydrolysis by alpha-1,6 pullulanase and alpha-amylase (EC 3.2.1.41), no gene assigned.
- H2O + alpha,alpha-Trehalose 6-phosphate -> D-Glucose 6-phosphate + D-glucose in the cytosol. trehalose-6-phosphate hydrolase (EC 3.2.1.93), encoded by SAG0339_RS111010. MetaNetX MNXR93690.
- H2O + Trehalose -> 2 D-glucose in the cytosol. Alpha, Alpha-Trehalase (EC 3.2.1.28), encoded by WP_000966715.1 or SAG0339_RS117470. KEGG R06103; MetaNetX MNXR95163.

Genes: SAG0339_RS118765, SAG0339_RS118510, WP_001062640.1, SAG0339_RS118770, glgP, SAG0339_RS118230, SAG0339_RS114110, QOR44_RS01680, SAG0339_RS118995, SAG0339_RS111010, WP_000966715.1, SAG0339_RS117470

Subsystem: Starch and sucrose metabolism